AGORA2 Salmonella enterica subsp enterica serovar Typhimurium str SL1344: Biotin metabolism
Organism: Salmonella enterica subsp enterica serovar Typhimurium str SL1344
19 reactions and 13 genes.

1. 8-amino-7-oxononanoate synthase (AOXSr), EC 2.3.1.47
   L-alanine + H+ + Pimeloyl-CoA <-> 8-Amino-7-oxononanoate + CO2 + CoA  (cytosol)

2. adenosylmethionine-8-amino-7-oxononanoate transaminase (AMAOTr), EC 2.6.1.62
   8-Amino-7-oxononanoate + S-Adenosyl-L-methionine <-> S-Adenosyl-4-methylthio-2-oxobutanoate + 7,8-Diaminononanoate  (cytosol)
   Genes: 216597.6.857.peg

3. dethiobiotin synthase (DBTS), EC 6.3.3.3
   ATP + CO2 + 7,8-Diaminononanoate -> ADP + Dethiobiotin + 3 H+ + phosphate  (cytosol)
   Genes: 216597.6.1577.peg or 216597.6.861.peg

4. Biotin synthase (BTS4), EC 2.8.1.6
   S-Adenosyl-L-methionine + Dethiobiotin + Sulfur -> Biotin + 5-Deoxyadenosine + H+ + L-methionine  (cytosol)
   Genes: 216597.6.858.peg

5. Biotin-amide amidohydrolase (BAAH)
   Biotin amide + H2O <-> Biotin + Ammonium  (cytosol)
   Genes: WP_000800210.1 or SL1344_RS21165

6. Biotin sulfoxide reductase (BSORx), EC 1.-.-.-
   d-biotin d-sulfoxide + H+ + NADH -> Biotin + H2O + NAD+  (cytosol)
   Genes: SL1344_RS18785 or WP_000148453.1

7. Biotin sulfoxide reductase (BSORy), EC 1.-.-.-
   d-biotin d-sulfoxide + H+ + NADPH -> Biotin + H2O + NADP+  (cytosol)
   Genes: WP_000148453.1 or SL1344_RS18785

8. biotin-carboxyl-carrier-protein:carbon-dioxide ligase (ADP-forming) (BTNCLi)
   Holocarboxylase (biotin covalent bound to Lys residue of apoC) + ATP + Bicarbonate -> ADP + Carboxybiotin-carboxyl-carrier protein + H+ + phosphate  (cytosol)
   Genes: (SL1344_RS17455 and SL1344_RS21250 and SL1344_RS17460 and unknown gene) or WP_000815603.1

9. Biotinidase (Biotin) (BTND1), EC 3.5.1.12
   Biocytin + H2O -> Biotin + L-lysine  (cytosol)
   Genes: WP_000800210.1 or SL1344_RS21165

10. Malonyl-CoA methyltransferase BioC (MALCOAMT), EC 2.1.1.197
   S-Adenosyl-L-methionine + Malonyl-CoA -> S-Adenosyl-L-homocysteine + Malonyl-CoA methyl ester  (cytosol)

11. Malonyl-CoA condensation catalyzed by FabH (MALCOACD)
   H+ + Malonyl-[acyl-carrier protein] + Malonyl-CoA methyl ester -> 3-ketoglutaryl-ACP methyl ester + CO2 + CoA  (cytosol)

12. 3-ketoacyl-ACP-reductase (FabG) (3OAACPR1)
   3-ketoglutaryl-ACP methyl ester + H+ + NADPH -> 3-hydroxyglutaryl-ACP methyl ester + NADP+  (cytosol)

13. 3-hydroxyacyl-ACP-dehydratase (FabZ) (3HACPR1)
   3-hydroxyglutaryl-ACP methyl ester -> Enoylglutaryl-ACP methyl ester + H2O  (cytosol)

14. Enoyl-ACP-reductase (FabI) (EACPR1)
   Enoylglutaryl-ACP methyl ester + H+ + NADPH -> Glutaryl-ACP methyl ester + NADP+  (cytosol)

15. Glutaryl-ACP condensation catalyzed by FabB or FabF (GACPCD)
   Glutaryl-ACP methyl ester + H+ + Malonyl-[acyl-carrier protein] -> 3-ketopimeloyl-ACP methyl ester + acyl carrier protein + CO2  (cytosol)

16. 3-ketoacyl-ACP-reductase (FabG) (3OAACPR2)
   3-ketopimeloyl-ACP methyl ester + H+ + NADPH -> 3-hydroxypimeloyl-ACP methyl ester + NADP+  (cytosol)

17. 3-hydroxyacyl-ACP-dehydratase (FabZ) (3HACPR2)
   3-hydroxypimeloyl-ACP methyl ester -> Enoylpimeloyl-ACP methyl ester + H2O  (cytosol)

18. Enoyl-ACP-reductase (FabI) (EACPR2)
   Enoylpimeloyl-ACP methyl ester + H+ + NADPH -> NADP+ + Pimeloyl-ACP methyl ester  (cytosol)

19. Cleavage of ester from pimeloyl-ACP methyl ester (BioH) (PMACPME), EC 3.1.1.85
   H2O + Pimeloyl-ACP methyl ester -> H+ + methanol + Pimeloyl-ACP  (cytosol)
   Genes: 216597.6.3871_4.peg

Genes: 216597.6.857.peg, WP_000800210.1, SL1344_RS21165, SL1344_RS18785, WP_000148453.1, SL1344_RS17455, SL1344_RS21250, SL1344_RS17460, WP_000815603.1, 216597.6.858.peg, 216597.6.1577.peg, 216597.6.861.peg, 216597.6.3871_4.peg